Nicotinate and nicotinamide metabolism in Limosilactobacillus reuteri
Subsystem of Lactobacillus reuteri strain LTH5448 (Tjmoutinho/Lactobacillus), a genome-scale metabolic model of Limosilactobacillus reuteri. It holds 12 reactions and 12 genes.
The model file names no subsystems; reactions are grouped by the subsystem or pathway that their identifiers have in BiGG, VMH, KEGG or MetaCyc, so a group may be only a fragment of its pathway.

reaction | equation | compartment | EC | gene rule | PMID
rxn00077_c: ATP:NAD+ 2'-phosphotransferase | ATP + NAD <=> NADP + ADP + H+ | cytosol | 2.7.1.23 | 1598__SBML_DOT]SBML_DOT__peg_._689 or 1598__SBML_DOT]SBML_DOT__peg_._690 | -
rxn02400_c: Nicotinate D-ribonucleotide phosphohydrolase | H2O + Nicotinate ribonucleotide => Phosphate + Nicotinate D-ribonucleoside | cytosol | 3.1.3.5 | 1598__SBML_DOT]SBML_DOT__peg_._1047 | -
rxn01647_c: Nicotinate D-ribonucleoside:orthophosphate ribosyltransferase | Phosphate + Nicotinate D-ribonucleoside <=> H+ + Niacin + Ribose 1-phosphate | cytosol | 2.4.2.1 | 1598__SBML_DOT]SBML_DOT__peg_._1740 | -
rxn01265_c: Nicotinate D-ribonucleotide:diphosphate phosphoribosyltransferase | PPi + Nicotinate ribonucleotide <=> PRPP + Niacin | cytosol | 2.4.2.11 | 1598__SBML_DOT]SBML_DOT__peg_._129 or 1598__SBML_DOT]SBML_DOT__peg_._386 or 1598__SBML_DOT]SBML_DOT__peg_._594 | -
rxn02402_c: Nicotinate-nucleotide:pyrophosphate phosphoribosyltransferase (carboxylating) | H+ + PRPP + Quinolinate => CO2 + PPi + Nicotinate ribonucleotide | cytosol | 2.4.2.19 | 1598__SBML_DOT]SBML_DOT__peg_._1491 | -
rxn02155_c: ATP:nicotinamide-nucleotide adenylyltransferase | ATP + Nicotinate ribonucleotide <=> PPi + Deamido-NAD | cytosol | 2.7.7.1, 2.7.7.18 | 1598__SBML_DOT]SBML_DOT__peg_._1332 or 1598__SBML_DOT]SBML_DOT__peg_._1332 | -
rxn00138_c: deamido-NAD+:ammonia ligase (AMP-forming) | ATP + NH3 + Deamido-NAD => NAD + PPi + AMP + 2 H+ | cytosol | 6.3.1.5, 6.3.5.1 | 1598__SBML_DOT]SBML_DOT__peg_._130 | -
rxn01646_c: N-Ribosylnicotinamide:orthophosphate ribosyltransferase | Phosphate + N-Ribosylnicotinamide <=> H+ + Nicotinamide + Ribose 1-phosphate | cytosol | 2.4.2.1 | 1598__SBML_DOT]SBML_DOT__peg_._1740 | -
rxn00938_c: Nicotinamide amidohydrolase | H2O + Nicotinamide => NH3 + Niacin | cytosol | 3.5.1.19, 3.5.1.4 | 1598__SBML_DOT]SBML_DOT__peg_._593 | -
rxn01670_c: Nicotinamide ribonucleotide phosphohydrolase | H2O + Nicotinamide ribonucleotide => Phosphate + N-Ribosylnicotinamide | cytosol | 3.1.3.5 | 1598__SBML_DOT]SBML_DOT__peg_._1047 | -
rxn01671_c: ATP:N-ribosylnicotinamide 5'-phosphotransferase | ATP + N-Ribosylnicotinamide <=> ADP + H+ + Nicotinamide ribonucleotide | cytosol | 2.7.1.22 | 1598__SBML_DOT]SBML_DOT__peg_._1891 | -
rxn00105_c: ATP:nicotinamide-nucleotide adenylyltransferase | ATP + Nicotinamide ribonucleotide <=> NAD + PPi | cytosol | 2.7.7.1, 2.7.7.18 | 1598__SBML_DOT]SBML_DOT__peg_._1332 | -